Lactobacillus jensenii 208-1 (Tjmoutinho/Lactobacillus): Fructose and mannose metabolism
Organism: Lactobacillus jensenii
7 reactions and 13 genes.
The model file names no subsystems; reactions are grouped by the subsystem or pathway that their identifiers have in BiGG, VMH, KEGG or MetaCyc, so a group may be only a fragment of its pathway.

- ATP + L-Fucose <=> ADP + H+ + L-Fucose 1-phosphate in the cytosol. ATP:6-deoxy-L-galactose 1-phosphotransferase (EC 2.7.1.52), encoded by 596326_._3_._peg_._292 or 596326_._3_._peg_._412.
- ATP + D-Fructose <=> ADP + H+ + D-fructose-1-phosphate in the cytosol. ATP:D-fructose 1-phosphotransferase (EC 2.7.1.3), encoded by 596326_._3_._peg_._2632 or 596326_._3_._peg_._733.
- ATP + D-fructose-1-phosphate <=> ADP + H+ + D-fructose-1,6-bisphosphate in the cytosol. ATP:D-fructose-1-phosphate 6-phosphotransferase (EC 2.7.1.56), encoded by (596326_._3_._peg_._292 or 596326_._3_._peg_._412) or (596326_._3_._peg_._125 or 596326_._3_._peg_._694).
- D-fructose-1-phosphate <=> Glycerone-phosphate + D-Glyceraldehyde in the cytosol. D-Fructose 1-phosphate D-glyceraldehyde-3-phosphate-lyase (EC 4.1.2.13), encoded by 596326_._3_._peg_._1958 or 596326_._3_._peg_._959.
- L-Rhamnulose 1-phosphate <=> Glycerone-phosphate + L-Lactaldehyde in the cytosol. L-Rhamnulose-1-phosphate lactaldehyde-lyase (EC 4.1.2.19), encoded by 596326_._3_._peg_._1008 or 596326_._3_._peg_._155.
- ATP + D-Glyceraldehyde <=> ADP + H+ + Glyceraldehyde3-phosphate in the cytosol. ATP:D-glyceraldehyde 3-phosphotransferase (EC 2.7.1.28), encoded by 596326_._3_._peg_._2017 or 596326_._3_._peg_._2514.
- D-mannose-6-phosphate <=> D-Mannose1-phosphate in the cytosol. D-Mannose 6-phosphate 1,6-phosphomutase (EC 5.4.2.8), encoded by 596326_._3_._peg_._1785.

Genes: 596326_._3_._peg_._2017, 596326_._3_._peg_._2514, 596326_._3_._peg_._292, 596326_._3_._peg_._412, 596326_._3_._peg_._125, 596326_._3_._peg_._694, 596326_._3_._peg_._2632, 596326_._3_._peg_._733, 596326_._3_._peg_._1958, 596326_._3_._peg_._959, 596326_._3_._peg_._1008, 596326_._3_._peg_._155, 596326_._3_._peg_._1785